Metabolic pathways - Poecilia reticulata (guppy) (part 6 of 13)
KEGG pathway pret01100
Organism: Poecilia reticulata (guppy) (Eukaryotes > Animals > Fishes > other Teleostei)
The steps and any description are KEGG's general ones. This genome's genes are matched to them by orthology.

Bile acid biosynthesis, cholesterol => cholate/chenodeoxycholate (module M00104, partly present):
Step 24: (24E)-3alpha,7alpha-Dihydroxy-5beta-cholest-24-enoyl-CoA <=> (24R,25R)-3alpha,7alpha,24-Trihydroxy-5beta-cholestanoyl-CoA. (24E)-3alpha,7alpha-Dihydroxy-5beta-cholest-24-enoyl-CoA + H2O <=> (24R,25R)-3alpha,7alpha,24-Trihydroxy-5beta-cholestanoyl-CoA (R04809, EC 4.2.1.107). Catalysed by (3R)-3-hydroxyacyl-CoA dehydrogenase / 3a,7a,12a-trihydroxy-5b-cholest-24-enoyl-CoA hydratase / enoyl-CoA hydratase 2: hsd17b4.
Step 25: (24R,25R)-3alpha,7alpha,24-Trihydroxy-5beta-cholestanoyl-CoA <=> 3alpha,7alpha-Dihydroxy-5beta-24-oxocholestanoyl-CoA. (24R,25R)-3alpha,7alpha,24-Trihydroxy-5beta-cholestanoyl-CoA + NAD+ <=> 3alpha,7alpha-Dihydroxy-5beta-24-oxocholestanoyl-CoA + NADH + H+ (R04810, EC 1.1.1.-). Catalysed by (3R)-3-hydroxyacyl-CoA dehydrogenase / 3a,7a,12a-trihydroxy-5b-cholest-24-enoyl-CoA hydratase / enoyl-CoA hydratase 2: hsd17b4.
Step 26: 3alpha,7alpha-Dihydroxy-5beta-24-oxocholestanoyl-CoA <=> Chenodeoxycholoyl-CoA. Propanoyl-CoA + Chenodeoxycholoyl-CoA <=> CoA + 3alpha,7alpha-Dihydroxy-5beta-24-oxocholestanoyl-CoA (R04811, EC 2.3.1.176). Catalysed by sterol carrier protein 2: scp2a.
Step 27: Chenodeoxycholoyl-CoA <=> Chenodeoxycholate. Chenodeoxycholate + CoA <=> Chenodeoxycholoyl-CoA + H2O (R03974, EC 3.1.2.27). Catalysed by bile acid-CoA:amino acid N-acyltransferase: 103465285; acyl-CoA thioesterase 8: acot8.

Photorespiration (module M00532, partly present):
Step 1: D-Ribulose 1,5-bisphosphate <=> 2-Phosphoglycolate + 3-Phospho-D-glycerate. Reaction R03140. No gene is listed for this step.
Step 2: 2-Phosphoglycolate <=> Glycolate. 2-Phosphoglycolate + H2O <=> Glycolate + Orthophosphate (R01334, EC 3.1.3.18). Catalysed by phosphoglycolate phosphatase: pgp (103481008).
Step 3: Glycolate + Oxygen <=> Glyoxylate + Hydrogen peroxide (R00475, EC 1.1.3.15). Catalysed by (S)-2-hydroxy-acid oxidase: hao1 (103468268), hao2 (103477943).
Step 4: Hydrogen peroxide => Oxygen. 2 Hydrogen peroxide <=> Oxygen + 2 H2O (R00009, EC 1.11.1.6). Catalysed by catalase: cat (103461592).
Step 5: From the product of step 3: Glyoxylate + L-Glutamate <=> 2-Oxoglutarate + Glycine. Glycine + 2-Oxoglutarate <=> Glyoxylate + L-Glutamate (R00372, EC 2.6.1.44). Catalysed by alanine-glyoxylate transaminase / (R)-3-amino-2-methylpropionate-pyruvate transaminase: agxt2 (103473873); alanine-glyoxylate transaminase / serine-glyoxylate transaminase / serine-pyruvate transaminase: agxtb (103461416), agxta (103463960), 103479647.
Alternative to step 5: Glyoxylate <=> Glycine. L-Alanine + Glyoxylate <=> Pyruvate + Glycine (R00369, EC 2.6.1.44). Catalysed by alanine-glyoxylate transaminase / (R)-3-amino-2-methylpropionate-pyruvate transaminase: agxt2; alanine-glyoxylate transaminase / serine-glyoxylate transaminase / serine-pyruvate transaminase: agxtb, agxta, 103479647.
Step 6: Glycine <=> L-Serine. Reaction R00945 (shmt2, 103468040, shmt1), as in step 1 of module M00141.
Step 7: L-Serine + Glyoxylate <=> Hydroxypyruvate + Glycine (R00588, EC 2.6.1.45). Catalysed by alanine-glyoxylate transaminase / serine-glyoxylate transaminase / serine-pyruvate transaminase: agxtb, agxta, 103479647.
Step 8: Hydroxypyruvate <=> D-Glycerate. D-Glycerate + NAD+ <=> Hydroxypyruvate + NADH + H+ (R01388, EC 1.1.1.81). Catalysed by glyoxylate/hydroxypyruvate reductase: grhprb (103466594), grhpra (103471304). Alternatively: D-Glycerate + NADP+ <=> Hydroxypyruvate + NADPH + H+ (R01392, EC 1.1.1.79, 1.1.1.81). Catalysed by glyoxylate/hydroxypyruvate reductase: grhprb, grhpra.
Step 9: D-Glycerate <=> 3-Phospho-D-glycerate. Reaction R01514. No gene is listed for this step.
Step 10: From the product of step 7: Glycine <=> Ammonia. Reaction R01221 (gldc, dld, amt, gcshb), as in step 4 of module M00621.

Tetrahydrofolate biosynthesis, GTP => THF (module M00126, partly present):
Step 1: GTP <=> Formamidopyrimidine nucleoside triphosphate. Reaction R00428 (gch1, gch2), as in step 1 of module M00842.
Step 2: Formamidopyrimidine nucleoside triphosphate <=> 2,5-Diaminopyrimidine nucleoside triphosphate. Reaction R05046 (gch1, gch2), as in step 2 of module M00842.
Step 3: 2,5-Diaminopyrimidine nucleoside triphosphate <=> 2,5-Diamino-6-(5'-triphosphoryl-3',4'-trihydroxy-2'-oxopentyl)-amino-4-oxopyrimidine. Reaction R05048 (gch1, gch2), as in step 3 of module M00842.
Step 4: 2,5-Diamino-6-(5'-triphosphoryl-3',4'-trihydroxy-2'-oxopentyl)-amino-4-oxopyrimidine <=> 7,8-Dihydroneopterin 3'-triphosphate. Reaction R04639 (gch1, gch2), as in step 4 of module M00842.
Step 5: 7,8-Dihydroneopterin 3'-triphosphate <=> Dihydroneopterin phosphate. Reaction R04638. No gene is listed for this step.
Step 6: Dihydroneopterin phosphate <=> 7,8-Dihydroneopterin. Reaction R04621. No gene is listed for this step.
Alternative to steps 5-6: 7,8-Dihydroneopterin 3'-triphosphate <=> 7,8-Dihydroneopterin. 7,8-Dihydroneopterin 3'-triphosphate + 3 H2O <=> 7,8-Dihydroneopterin + 3 Orthophosphate (R04620, EC 3.1.3.1). Catalysed by alkaline phosphatase: alpi.1 (103463453), alpi.2 (103463511), alpl (103464760), alp3 (103474915).
Step 7: 7,8-Dihydroneopterin <=> 6-(Hydroxymethyl)-7,8-dihydropterin. Reaction R03504. No gene is listed for this step.
Step 8: 6-(Hydroxymethyl)-7,8-dihydropterin <=> 6-Hydroxymethyl-7,8-dihydropterin diphosphate. Reaction R03503. No gene is listed for this step.
Step 9: From the product of step 7: 6-(Hydroxymethyl)-7,8-dihydropterin <=> Dihydropteroate. Reaction R03066. No gene is listed for this step.
Step 10: From the product of step 8: 6-Hydroxymethyl-7,8-dihydropterin diphosphate <=> Dihydropteroate. Reaction R03067. No gene is listed for this step.
Step 11: Dihydropteroate <=> Dihydrofolate. ATP + Dihydropteroate + L-Glutamate <=> ADP + Orthophosphate + Dihydrofolate (R02237, EC 6.3.2.17). Catalysed by folylpolyglutamate synthase: fpgs (103474092).
Step 12: Dihydrofolate <=> Tetrahydrofolate. Tetrahydrofolate + NAD+ <=> Dihydrofolate + NADH + H+ (R00936, EC 1.5.1.3). Catalysed by dihydrofolate reductase: 103466197, dhfr (103470673). Alternatively: Tetrahydrofolate + NADP+ <=> Dihydrofolate + NADPH + H+ (R00939, EC 1.5.1.3). Catalysed by dihydrofolate reductase: 103466197, dhfr.

De novo pyrimidine biosynthesis, glutamine (+ PRPP) => UMP (module M00051, partly present):
Step 1: L-Glutamine <=> Carbamoyl phosphate. 2 ATP + L-Glutamine + HCO3- + H2O <=> 2 ADP + Orthophosphate + L-Glutamate + Carbamoyl phosphate (R00575, EC 6.3.5.5). Catalysed by carbamoyl-phosphate synthase / aspartate carbamoyltransferase / dihydroorotase: cad (103457308).
Step 2: Carbamoyl phosphate <=> N-Carbamoyl-L-aspartate. Carbamoyl phosphate + L-Aspartate <=> Orthophosphate + N-Carbamoyl-L-aspartate (R01397, EC 2.1.3.2). Catalysed by carbamoyl-phosphate synthase / aspartate carbamoyltransferase / dihydroorotase: cad.
Step 3: N-Carbamoyl-L-aspartate <=> (S)-Dihydroorotate. (S)-Dihydroorotate + H2O <=> N-Carbamoyl-L-aspartate (R01993, EC 3.5.2.3). Catalysed by carbamoyl-phosphate synthase / aspartate carbamoyltransferase / dihydroorotase: cad.
Step 4: (S)-Dihydroorotate <=> Orotate. (S)-Dihydroorotate + Quinone <=> Orotate + Hydroquinone (R01868, EC 1.3.5.2). Catalysed by dihydroorotate dehydrogenase: dhodh (103462387).
Step 5: Orotate + 5-Phospho-alpha-D-ribose 1-diphosphate <=> Orotidine 5'-phosphate. Orotidine 5'-phosphate + Diphosphate <=> Orotate + 5-Phospho-alpha-D-ribose 1-diphosphate (R01870, EC 2.4.2.10). Catalysed by uridine monophosphate synthetase: umps (103460502).
Step 6: Orotidine 5'-phosphate <=> UMP. Orotidine 5'-phosphate <=> UMP + CO2 (R00965, EC 4.1.1.23). Catalysed by uridine monophosphate synthetase: umps.

Malonate semialdehyde pathway, propanoyl-CoA => acetyl-CoA (module M00013, partly present):
Step 1: Propanoyl-CoA <=> Propenoyl-CoA. Electron-transferring flavoprotein + Propanoyl-CoA <=> Reduced electron-transferring flavoprotein + Propenoyl-CoA (R04432, EC 1.3.8.1). Catalysed by butyryl-CoA dehydrogenase: acads. Alternatively: Propanoyl-CoA + Oxygen <=> Propenoyl-CoA + Hydrogen peroxide (R12356, EC 1.3.3.6). Catalysed by acyl-CoA oxidase: acox1, acox3.
Step 2: Propenoyl-CoA <=> 3-Hydroxypropionyl-CoA. 3-Hydroxypropionyl-CoA <=> Propenoyl-CoA + H2O (R03045, EC 4.2.1.17). Catalysed by enoyl-CoA hydratase: echs1; enoyl-CoA hydratase / 3-hydroxyacyl-CoA dehydrogenase / 3,2-trans-enoyl-CoA isomerase: ehhadh; enoyl-CoA hydratase / long-chain 3-hydroxyacyl-CoA dehydrogenase: hadhab.
Step 3: 3-Hydroxypropionyl-CoA <=> 3-Hydroxypropanoate. 3-Hydroxypropanoate + CoA <=> 3-Hydroxypropionyl-CoA + H2O (R03158, EC 3.1.2.4). Catalysed by 3-hydroxyisobutyryl-CoA hydrolase: hibch (103461918).
Step 4: 3-Hydroxypropanoate <=> 3-Oxopropanoate. Reaction R01608. No gene is listed for this step.
Step 5: 3-Oxopropanoate <=> Acetyl-CoA. 3-Oxopropanoate + CoA + NAD+ <=> Acetyl-CoA + CO2 + NADH + H+ (R00705, EC 1.2.1.18, 1.2.1.27). Catalysed by malonate-semialdehyde dehydrogenase (acetylating) / methylmalonate-semialdehyde dehydrogenase: 103457893, aldh6a1 (103459026). Alternatively: 3-Oxopropanoate + CoA + NADP+ <=> Acetyl-CoA + CO2 + NADPH + H+ (R00706, EC 1.2.1.18). Catalysed by malonate-semialdehyde dehydrogenase (acetylating) / methylmalonate-semialdehyde dehydrogenase: 103457893, aldh6a1.

C19-Steroid hormone biosynthesis (androgen backdoor pathway), pregnenolone => androsterone => dihydrotestosterone (module M00977, partly present):
Step 1: Pregnenolone <=> 17alpha-Hydroxypregnenolone. Reaction R03783 (cyp17a1, cyp17a2), as in step 1 of module M00110.
Step 2: 17alpha-Hydroxypregnenolone <=> 17alpha-Hydroxyprogesterone. 17alpha-Hydroxypregnenolone + NAD+ <=> 17alpha-Hydroxyprogesterone + NADH + H+ (R03327, EC 1.1.1.145, 5.3.3.1). Catalysed by 3beta-hydroxy-Delta5-steroid dehydrogenase / steroid Delta-isomerase: hsd3b1.
Step 3: 17alpha-Hydroxyprogesterone <=> 5alpha-Pregnan-17alpha-ol-3,20-dione. 5alpha-Pregnan-17alpha-ol-3,20-dione + NADP+ <=> 17alpha-Hydroxyprogesterone + NADPH + H+ (R13215, EC 1.3.1.22). Catalysed by 3-oxo-5-alpha-steroid 4-dehydrogenase 1: srd5a1.
Step 4: 5alpha-Pregnan-17alpha-ol-3,20-dione <=> 5alpha-Pregnane-3alpha,17alpha-diol-20-one. Reaction R13216 or R13217. No gene is listed for this step.
Step 5: 5alpha-Pregnane-3alpha,17alpha-diol-20-one <=> Androsterone. 5alpha-Pregnane-3alpha,17alpha-diol-20-one + [Reduced NADPH---hemoprotein reductase] + Oxygen <=> Androsterone + Acetate + [Oxidized NADPH---hemoprotein reductase] + H2O (R13218, EC 1.14.14.32). Catalysed by steroid 17alpha-monooxygenase / 17alpha-hydroxyprogesterone deacetylase: cyp17a1, cyp17a2.
Step 6: Androsterone <=> Androstan-3alpha,17beta-diol. Androsterone + NADPH + H+ <=> Androstan-3alpha,17beta-diol + NADP+ (R13219, EC 1.1.1.64). Catalysed by testosterone 17beta-dehydrogenase (NADP+): hsd17b3.
Step 7: Androstan-3alpha,17beta-diol <=> Dihydrotestosterone. Androstan-3alpha,17beta-diol + NAD+ <=> Dihydrotestosterone + NADH + H+ (R04330, EC 1.1.1.-). Catalysed by 11-cis-retinol dehydrogenase / 3alpha-hydroxysteroid dehydrogenase: rdh5 (103464826).

O-glycan biosynthesis, mucin type core (module M00056, partly present):
Step 1: [Protein]-L-serine + UDP-N-acetyl-D-galactosamine <=> Tn antigen. UDP-N-acetyl-D-galactosamine + [Protein]-L-serine <=> UDP + Tn antigen (R05907, EC 2.4.1.41). Catalysed by polypeptide N-acetylgalactosaminyltransferase: galnt14 (103457300), galnt16 (103458217), galnt8 (103459171), galnt11 (103460161), galnt13 (103461676), galnt5 (103461680), galnt3 (103461707), galnt18b (103462472), galnt2 (103462803), 103466266, galnt6 (103467317), 103467626, galnt9 (103469726), galnt7 (103470481), galnt12 (103472292), galnt4 (103472293), galnt17 (103475142), 103476252, galnt10 (103476255), galnt1 (103478714), 103481177, 103481321.
Step 2: Tn antigen <=> Thomsen-Friedenreich antigen. UDP-D-galactose + Tn antigen <=> UDP + Thomsen-Friedenreich antigen (R05908, EC 2.4.1.122). Catalysed by glycoprotein-N-acetylgalactosamine 3-beta-galactosyltransferase: c1galt1lb (103465384), c1galt1la (103467345), c1galt1a (103471939); C1GALT1-specific chaperone 1: c1galt1c1 (103471558).
Step 3: Thomsen-Friedenreich antigen <=> (Gal)1 (GalNAc)1 (GlcNAc)1 (Ser/Thr)1. UDP-N-acetyl-D-glucosamine + Thomsen-Friedenreich antigen <=> UDP + G00025 (R05912, EC 2.4.1.102). Catalysed by beta-1,3-galactosyl-O-glycosyl-glycoprotein beta-1,6-N-acetylglucosaminyltransferase: gcnt1 (103470242); N-acetylglucosaminyltransferase 3, mucin type: gcnt3 (103466586); beta-1,6-N-acetylglucosaminyltransferase 4: 103473283.
Step 4: From the product of step 1: Tn antigen <=> (GalNAc)1 (GlcNAc)1 (Ser/Thr)1. Reaction R05909. No gene is listed for this step.
Step 5: (GalNAc)1 (GlcNAc)1 (Ser/Thr)1 <=> (GalNAc)1 (GlcNAc)2 (Ser/Thr)1. UDP-N-acetyl-D-glucosamine + G00028 <=> UDP + G00029 (R05915, EC 2.4.1.148). Catalysed by N-acetylglucosaminyltransferase 3, mucin type: gcnt3.
Step 6: From the product of step 1: Tn antigen <=> (GalNAc)1 (GlcNAc)1 (Ser/Thr)1. UDP-N-acetyl-D-glucosamine + Tn antigen <=> UDP + G00031 (R05910, EC 2.4.1.102). Catalysed by beta-1,3-galactosyl-O-glycosyl-glycoprotein beta-1,6-N-acetylglucosaminyltransferase: gcnt1.

NAD biosynthesis, aspartate => quinolinate => NAD (module M00115, partly present):
Step 1: L-Aspartate <=> Iminoaspartate. L-Aspartate + NAD+ <=> Iminoaspartate + NADH + H+ (R07410, EC 1.4.1.21). Catalysed by aspartate dehydrogenase: aspdh (103469091). Alternatively: L-Aspartate + NADP+ <=> Iminoaspartate + NADPH + H+ (R07407, EC 1.4.1.21). Catalysed by aspartate dehydrogenase: aspdh.
Step 2: Iminoaspartate <=> Quinolinate. Reaction R04292. No gene is listed for this step.
Step 3: Quinolinate <=> Nicotinate D-ribonucleotide. Reaction R03348 (qprt), as in step 7 of module M00912.
Step 4: Nicotinate D-ribonucleotide <=> Deamino-NAD+. Reaction R03005 (nmnat1, nmnat3, nmnat2), as in step 8 of module M00912.
Step 5: Deamino-NAD+ <=> NAD+. Reaction R00257 (nadsyn1), as in step 9 of module M00912.

Heme biosynthesis, bacteria, glutamyl-tRNA => coproporphyrin III => heme (module M00926, partly present):
Step 1: L-Glutamyl-tRNA(Glu) <=> (S)-4-Amino-5-oxopentanoate. Reaction R04109. No gene is listed for this step.
Step 2: (S)-4-Amino-5-oxopentanoate <=> 5-Aminolevulinate. Reaction R02272. No gene is listed for this step.
Step 3: 5-Aminolevulinate <=> Porphobilinogen. Reaction R00036. No gene is listed for this step.
Step 4: Porphobilinogen <=> Hydroxymethylbilane. Reaction R00084 (hmbs), as in step 3 of module M00868.
Step 5: Hydroxymethylbilane <=> Uroporphyrinogen III. Reaction R03165 (uros), as in step 4 of module M00868.
Step 6: Uroporphyrinogen III <=> Coproporphyrinogen III. Reaction R03197 (urod), as in step 5 of module M00868.
Step 7: Coproporphyrinogen III <=> Coproporphyrin III. Coproporphyrinogen III + 3 Oxygen <=> Coproporphyrin III + 3 Hydrogen peroxide (R04178, EC 1.3.3.15). Catalysed by protoporphyrinogen/coproporphyrinogen III oxidase: ppox.
Step 8: Coproporphyrin III <=> Fe-coproporphyrin III. Fe-coproporphyrin III + 2 H+ <=> Coproporphyrin III + Fe2+ (R11329, EC 4.99.1.9). Catalysed by protoporphyrin/coproporphyrin ferrochelatase: fech.
Step 9: Fe-coproporphyrin III <=> Heme. Reaction R11522. No gene is listed for this step.

Lipoic acid biosynthesis, plants and bacteria, octanoyl-ACP => dihydrolipoyl-E2/H (module M00881, partly present):
Step 1: Octanoyl-[acp] <=> [Lipoyl-carrier protein E2]-N6-octanoyl-L-lysine. Octanoyl-[acp] + Lipoyl-carrier protein E2 <=> [Lipoyl-carrier protein E2]-N6-octanoyl-L-lysine + Acyl-carrier protein (R12427, EC 2.3.1.181). Catalysed by lipoyltransferase 1: lipt1.
Step 2: [Lipoyl-carrier protein E2]-N6-octanoyl-L-lysine <=> Enzyme N6-(dihydrolipoyl)lysine. [Lipoyl-carrier protein E2]-N6-octanoyl-L-lysine + [Fe-S] cluster scaffold protein carrying a [4Fe-4S]2+ cluster + 2 S-Adenosyl-L-methionine + 2 Reduced [2Fe-2S] ferredoxin + 8 H+ <=> Enzyme N6-(dihydrolipoyl)lysine + [Fe-S] cluster scaffold protein + 2 Hydrogen sulfide + 4 Fe2+ + 2 L-Methionine + 2 5'-Deoxyadenosine + 2 Oxidized [2Fe-2S] ferredoxin (R12423, EC 2.8.1.8). Catalysed by lipoyl synthase: lias.
Step 3: From the substrate of step 1: Octanoyl-[acp] <=> [Glycine cleavage system H]-N6-octanoyl-L-lysine. Reaction R12428 (lipt2), as in step 1 of module M00883.
Step 4: [Glycine cleavage system H]-N6-octanoyl-L-lysine <=> Dihydrolipoylprotein. Reaction R12424 (lias), as in step 2 of module M00883.

Betaine degradation, bacteria, betaine => pyruvate (module M00975, partly present):
Step 1: Betaine <=> N,N-Dimethylglycine. Reaction R13016. No gene is listed for this step.
Step 2: N,N-Dimethylglycine <=> Sarcosine. Reaction R01565 (dmgdh), as in step 2 of module M00974.
Step 3: Sarcosine <=> Glycine. Sarcosine + H2O + Oxygen <=> Glycine + Formaldehyde + Hydrogen peroxide (R00610, EC 1.5.3.1). Catalysed by sarcosine oxidase / L-pipecolate oxidase: pipox (103474319).
Step 4: Glycine <=> L-Serine. Reaction R00945 (shmt2, 103468040, shmt1), as in step 1 of module M00141.
Step 5: L-Serine <=> Pyruvate. L-Serine <=> Pyruvate + Ammonia (R00220, EC 4.3.1.17, 4.3.1.19). Catalysed by threonine dehydratase: 103477344; L-serine/L-threonine ammonia-lyase: sdsl (103460681), sds (103470553).

Molybdenum cofactor biosynthesis, GTP => molybdenum cofactor (module M00880, partly present):
Step 1: GTP <=> (8S)-3',8-Cyclo-7,8-dihydroguanosine 5'-triphosphate. Reaction R09394. No gene is listed for this step.
Step 2: (8S)-3',8-Cyclo-7,8-dihydroguanosine 5'-triphosphate <=> Precursor Z. Reaction R11372. No gene is listed for this step.
Step 3: Precursor Z <=> Molybdopterin. Precursor Z + 2 Thiocarboxy-[sulfur-carrier protein] <=> Molybdopterin + 2 Sulfur-carrier protein (R09395, EC 2.8.1.12). Catalysed by molybdopterin synthase catalytic subunit: 103460443.
Step 4: Molybdopterin <=> Adenylated molybdopterin. ATP + Molybdopterin <=> Diphosphate + Adenylated molybdopterin (R09726, EC 2.7.7.75). Catalysed by gephyrin: gphnb (103457390).
Step 5: Adenylated molybdopterin <=> Molybdoenzyme molybdenum cofactor. Adenylated molybdopterin + Molybdate <=> Molybdoenzyme molybdenum cofactor + AMP + H2O (R09735, EC 2.10.1.1). Catalysed by gephyrin: gphnb.

C21-Steroid hormone biosynthesis, progesterone => corticosterone/aldosterone (module M00108, partly present):
Step 1: Progesterone <=> 11-Deoxycorticosterone. Progesterone + [Reduced NADPH---hemoprotein reductase] + Oxygen <=> 11-Deoxycorticosterone + [Oxidized NADPH---hemoprotein reductase] + H2O (R02213, EC 1.14.14.16). Catalysed by steroid 21-monooxygenase: cyp21a2.
Step 2: 11-Deoxycorticosterone <=> Corticosterone. 11-Deoxycorticosterone + 2 Reduced ferredoxin + Oxygen + 2 H+ <=> Corticosterone + 2 Oxidized ferredoxin + H2O (R03851, EC 1.14.15.4). Catalysed by steroid 11beta-monooxygenase: cyp11c1.
Step 3: Corticosterone <=> 18-Hydroxycorticosterone. Reaction R03262. No gene is listed for this step.
Step 4: 18-Hydroxycorticosterone <=> Aldosterone. Reaction R03263. No gene is listed for this step.

Conjugated bile acid biosynthesis, cholate => taurocholate/glycocholate (module M00106, partly present):
Step 1: Cholic acid <=> Choloyl-CoA. Reaction R02794. No gene is listed for this step.
Step 2: Choloyl-CoA <=> Taurocholate. Choloyl-CoA + Taurine <=> CoA + Taurocholate (R03720, EC 2.3.1.65). Catalysed by bile acid-CoA:amino acid N-acyltransferase: 103465285.
Step 3: From the product of step 1: Choloyl-CoA <=> Glycocholate. Choloyl-CoA + Glycine <=> CoA + Glycocholate (R03718, EC 2.3.1.65). Catalysed by bile acid-CoA:amino acid N-acyltransferase: 103465285.

Phosphatidylethanolamine (PE) biosynthesis, PA => PS => PE (module M00093, partly present):
Step 1: Phosphatidate <=> CDP-diacylglycerol. CTP + Phosphatidate <=> Diphosphate + CDP-diacylglycerol (R01799, EC 2.7.7.41). Catalysed by phosphatidate cytidylyltransferase: cds2 (103469764), cds1 (103469802).
Step 2: CDP-diacylglycerol <=> Phosphatidylserine. Reaction R01800. No gene is listed for this step.
Step 3: Phosphatidylserine <=> Phosphatidylethanolamine. Phosphatidylserine <=> Phosphatidylethanolamine + CO2 (R02055, EC 4.1.1.65). Catalysed by phosphatidylserine decarboxylase: pisd (103460430).

UDP-GlcA biosynthesis, myo-inositol => GlcA => UDP-GlcA (module M00994, partly present):
Step 1: myo-Inositol <=> D-Glucuronate. myo-Inositol + Oxygen <=> D-Glucuronate + H2O (R01184, EC 1.13.99.1). Catalysed by inositol oxygenase: miox (103466675).
Step 2: D-Glucuronate <=> D-Glucuronate 1-phosphate. ATP + D-Glucuronate <=> ADP + D-Glucuronate 1-phosphate (R01476, EC 2.7.1.43). Catalysed by glucuronokinase: gkup (103474289).
Step 3: D-Glucuronate 1-phosphate <=> UDP-glucuronate. Reaction R01381. No gene is listed for this step.

Further reactions:
Obtusifoliol <=> 4alpha-Methyl-5alpha-ergosta-8,14,24(28)-trien-3beta-ol. Obtusifoliol + 3 [Reduced NADPH---hemoprotein reductase] + 3 Oxygen <=> 4alpha-Methyl-5alpha-ergosta-8,14,24(28)-trien-3beta-ol + Formate + 3 [Oxidized NADPH---hemoprotein reductase] + 4 H2O (R05731, EC 1.14.14.154). Catalysed by sterol 14alpha-demethylase: cyp51a1.
4alpha-Methyl-5alpha-ergosta-8,14,24(28)-trien-3beta-ol <=> 4alpha-Methylfecosterol. 4alpha-Methyl-5alpha-ergosta-8,14,24(28)-trien-3beta-ol + NADPH + H+ <=> 4alpha-Methylfecosterol + NADP+ (R07483, EC 1.3.1.70). Catalysed by Delta14-sterol reductase: tm7sf2.
4alpha-Methylfecosterol <=> 24-Methylenelophenol (R07484, EC 5.3.3.5). Catalysed by cholestenol Delta-isomerase: ebp.
Delta7-Avenasterol <=> 5-Dehydroavenasterol. Delta7-Avenasterol + 2 Ferrocytochrome b5 + Oxygen + 2 H+ <=> 5-Dehydroavenasterol + 2 Ferricytochrome b5 + 2 H2O (R07486, EC 1.14.19.20). Catalysed by Delta7-sterol 5-desaturase: sc5d.
5-Dehydroavenasterol <=> Isofucosterol (R07487, EC 1.3.1.21). Catalysed by 7-dehydrocholesterol reductase: dhcr7.
Isofucosterol <=> beta-Sitosterol. Isofucosterol + NADPH + H+ <=> beta-Sitosterol + NADP+ (R07488, EC 1.3.1.-). Catalysed by Delta24-sterol reductase: dhcr24.
Episterol <=> 5-Dehydroepisterol. Episterol + 2 Ferrocytochrome b5 + Oxygen + 2 H+ <=> 5-Dehydroepisterol + 2 Ferricytochrome b5 + 2 H2O (R07491, EC 1.14.19.20). Catalysed by Delta7-sterol 5-desaturase: sc5d.
5-Dehydroepisterol <=> 24-Methylenecholesterol (R07492, EC 1.3.1.21). Catalysed by 7-dehydrocholesterol reductase: dhcr7.
24-Methylenecholesterol <=> Campesterol. 24-Methylenecholesterol + NADPH + H+ <=> Campesterol + NADP+ (R07493, EC 1.3.1.-). Catalysed by Delta24-sterol reductase: dhcr24.
(3S)-Citramalyl-CoA <=> Acetyl-CoA + Pyruvate (R00237, EC 4.1.3.25). Catalysed by (S)-citramalyl-CoA lyase: clybl (103479152).
OPC8-CoA <=> trans-2-Enoyl-OPC8-CoA. OPC8-CoA + FAD <=> trans-2-Enoyl-OPC8-CoA + FADH2 (R07888, EC 1.3.3.6). Catalysed by acyl-CoA oxidase: acox1, acox3.
3-Oxo-OPC8-CoA <=> OPC6-CoA. OPC6-CoA + Acetyl-CoA <=> CoA + 3-Oxo-OPC8-CoA (R07891, EC 2.3.1.16). Catalysed by acetyl-CoA acyltransferase 1: acaa1.
OPC6-CoA <=> trans-2-Enoyl-OPC6-CoA. OPC6-CoA + FAD <=> trans-2-Enoyl-OPC6-CoA + FADH2 (R07892, EC 1.3.3.6). Catalysed by acyl-CoA oxidase: acox1, acox3.
3-Oxo-OPC6-CoA <=> OPC4-CoA. OPC4-CoA + Acetyl-CoA <=> CoA + 3-Oxo-OPC6-CoA (R07895, EC 2.3.1.16). Catalysed by acetyl-CoA acyltransferase 1: acaa1.
OPC4-CoA <=> trans-2-Enoyl-OPC4-CoA. OPC4-CoA + FAD <=> trans-2-Enoyl-OPC4-CoA + FADH2 (R07896, EC 1.3.3.6). Catalysed by acyl-CoA oxidase: acox1, acox3.
3-Oxo-OPC4-CoA <=> (+)-7-Isojasmonic acid CoA. (+)-7-Isojasmonic acid CoA + Acetyl-CoA <=> CoA + 3-Oxo-OPC4-CoA (R07899, EC 2.3.1.16). Catalysed by acetyl-CoA acyltransferase 1: acaa1.
Pyruvate <=> Oxaloacetate. ATP + Pyruvate + HCO3- <=> ADP + Orthophosphate + Oxaloacetate (R00344, EC 6.4.1.1). Catalysed by pyruvate carboxylase: pcxb (103480731).
Citrate <=> Acetyl-CoA. ATP + Citrate + CoA <=> ADP + Orthophosphate + Acetyl-CoA + Oxaloacetate (R00352, EC 2.3.3.8). Catalysed by ATP citrate (pro-S)-lyase: aclya (103469414), aclyb (103481260).
(2S)-Ethylmalonyl-CoA <=> (2R)-Ethylmalonyl-CoA (R09979, EC 5.1.99.1). Catalysed by methylmalonyl-CoA/ethylmalonyl-CoA epimerase: mcee.
2-Oxoglutarate <=> L-Glutamate. L-Glutamate + NADP+ + H2O <=> 2-Oxoglutarate + Ammonia + NADPH + H+ (R00248, EC 1.4.1.3). Catalysed by glutamate dehydrogenase (NAD(P)+): glud1 (103477390), glud1b (103481537).
D-Erythrose 4-phosphate + Glycerone phosphate <=> Sedoheptulose 1,7-bisphosphate. Sedoheptulose 1,7-bisphosphate <=> Glycerone phosphate + D-Erythrose 4-phosphate (R01829, EC 4.1.2.13). Catalysed by fructose-bisphosphate aldolase, class I: 103461260, aldob, aldocb, aldoab.
3-Methyl-2-oxobutanoic acid <=> L-Valine. L-Valine + 2-Oxoglutarate <=> 3-Methyl-2-oxobutanoic acid + L-Glutamate (R01214, EC 2.6.1.42). Catalysed by branched-chain amino acid aminotransferase: bcat1, bcat2.
(S)-3-Methyl-2-oxopentanoic acid <=> L-Isoleucine. L-Isoleucine + 2-Oxoglutarate <=> (S)-3-Methyl-2-oxopentanoic acid + L-Glutamate (R02199, EC 2.6.1.42). Catalysed by branched-chain amino acid aminotransferase: bcat1, bcat2.
D-Glycerate <=> 2-Phospho-D-glycerate. D-Glycerate + ATP <=> 2-Phospho-D-glycerate + ADP (R08572, EC 2.7.1.165). Catalysed by glycerate 2-kinase: glyctk (103464499).
L-Glutamate <=> L-Glutamyl-tRNA(Glu). tRNA(Glu) + L-Glutamate + ATP <=> L-Glutamyl-tRNA(Glu) + Diphosphate + AMP (R05578, EC 6.1.1.17). Catalysed by glutamyl-tRNA synthetase: ears2 (103461013); bifunctional glutamyl/prolyl-tRNA synthetase: eprs1 (103462196).
Malonyl-[acp] methyl ester <=> 3-Ketoglutaryl-[acp] methyl ester. Malonyl-[acp] methyl ester + Malonyl-[acyl-carrier protein] <=> 3-Ketoglutaryl-[acp] methyl ester + CO2 + Acyl-carrier protein (R10115, EC 2.3.1.179). Catalysed by 3-oxoacyl-[acyl-carrier-protein] synthase II: oxsm.
Glutaryl-[acp] methyl ester <=> 3-Ketopimeloyl-[acp] methyl ester. Glutaryl-[acp] methyl ester + Malonyl-[acyl-carrier protein] <=> 3-Ketopimeloyl-[acp] methyl ester + CO2 + Acyl-carrier protein (R10119, EC 2.3.1.179). Catalysed by 3-oxoacyl-[acyl-carrier-protein] synthase II: oxsm.
alpha-D-Sedoheptulopyranose 7-phosphate <=> 2-epi-5-epi-Valiolone. alpha-D-Sedoheptulopyranose 7-phosphate <=> 2-epi-5-epi-Valiolone + Orthophosphate (R10937, EC 4.2.3.152). Catalysed by 2-epi-5-epi-valiolone synthase: eevs (103465590).
Dodecanoyl-[acyl-carrier protein] <=> Dodecanoic acid. Dodecanoyl-[acyl-carrier protein] + H2O <=> Acyl-carrier protein + Dodecanoic acid (R04014, EC 3.1.2.21). Catalysed by medium-chain acyl-[acyl-carrier-protein] hydrolase: olah (103473026).
Uridine <=> alpha-D-Ribose 1-phosphate. Uridine + Orthophosphate <=> Uracil + alpha-D-Ribose 1-phosphate (R01876, EC 2.4.2.3). Catalysed by uridine phosphorylase: upp2 (103461687), upp1 (103478615).
Riboflavin <=> FMN. ATP + Riboflavin <=> ADP + FMN (R00549, EC 2.7.1.26). Catalysed by riboflavin kinase: rfk (103470241).
FMN <=> FAD. ATP + FMN <=> Diphosphate + FAD (R00161, EC 2.7.7.2). Catalysed by FAD synthetase: flad1 (103478163).
5-Methoxy-2-methyl-3-(all-trans-polyprenyl)benzene-1,4-diol <=> 3-Demethylubiquinol. 5-Methoxy-2-methyl-3-(all-trans-polyprenyl)benzene-1,4-diol + Reduced acceptor + Oxygen <=> 3-Demethylubiquinol + Acceptor + H2O (R12067, EC 1.14.99.60). Catalysed by 3-demethoxyubiquinol 3-hydroxylase: coq7.
L-Cystathionine <=> L-Homocysteine. L-Cystathionine + H2O <=> L-Homocysteine + Ammonia + Pyruvate (R01286, EC 4.4.1.13). Catalysed by kynurenine---oxoglutarate transaminase / cysteine-S-conjugate beta-lyase / glutamine---phenylpyruvate transaminase: kyat3 (103463971), kyat1 (103473416).
L-Homocysteine <=> L-Methionine. 5-Methyltetrahydrofolate + L-Homocysteine <=> Tetrahydrofolate + L-Methionine (R00946, EC 2.1.1.13). Catalysed by 5-methyltetrahydrofolate--homocysteine methyltransferase: mtr (103482118).
Cob(II)yrinate a,c diamide <=> Adenosyl cobyrinate a,c diamide. 2 ATP + 2 Cob(II)yrinate a,c diamide + [Reduced NADPH---hemoprotein reductase] <=> 2 Triphosphate + 2 Adenosyl cobyrinate a,c diamide + [Oxidized NADPH---hemoprotein reductase] (R12184, EC 2.5.1.17). Catalysed by cob(I)alamin adenosyltransferase: mmab (103470339).
5-Carboxy-2-pentenoyl-CoA <=> (3S)-3-Hydroxyadipyl-CoA. 5-Carboxy-2-pentenoyl-CoA + H2O <=> (3S)-3-Hydroxyadipyl-CoA (R06942, EC 4.2.1.17). Catalysed by enoyl-CoA hydratase: echs1; enoyl-CoA hydratase / 3-hydroxyacyl-CoA dehydrogenase / 3,2-trans-enoyl-CoA isomerase: ehhadh; enoyl-CoA hydratase / long-chain 3-hydroxyacyl-CoA dehydrogenase: hadhab.
(3S)-3-Hydroxyadipyl-CoA <=> 3-Oxoadipyl-CoA. (3S)-3-Hydroxyadipyl-CoA + NAD+ <=> 3-Oxoadipyl-CoA + NADH + H+ (R06941, EC 1.1.1.35). Catalysed by 3-hydroxyacyl-CoA dehydrogenase: hadh; enoyl-CoA hydratase / 3-hydroxyacyl-CoA dehydrogenase / 3,2-trans-enoyl-CoA isomerase: ehhadh.
D-Fructose 6-phosphate <=> D-Mannose 6-phosphate. D-Mannose 6-phosphate <=> D-Fructose 6-phosphate (R00772, EC 5.3.1.8). Catalysed by mannose-6-phosphate isomerase: mpi (103465971).
Oxaloacetate <=> L-Aspartate. L-Aspartate + 2-Oxoglutarate <=> Oxaloacetate + L-Glutamate (R00355, EC 2.6.1.1). Catalysed by aspartate aminotransferase, cytoplasmic: 103470098, got1; aspartate aminotransferase, mitochondrial: got2.
Pyruvate <=> L-Alanine. L-Alanine + 2-Oxoglutarate <=> Pyruvate + L-Glutamate (R00258, EC 2.6.1.2). Catalysed by alanine transaminase: 103463413, 103463414, 103479659, gpt (103479856), si:ch211-217a12.1 (103482433).
L-Glutamate <=> N-Acetyl-L-glutamate. Acetyl-CoA + L-Glutamate <=> CoA + N-Acetyl-L-glutamate (R00259, EC 2.3.1.1). Catalysed by N-acetylglutamate synthase: nags (103468287).
7,8-Dihydroneopterin 3'-triphosphate <=> 6-Carboxy-5,6,7,8-tetrahydropterin. 7,8-Dihydroneopterin 3'-triphosphate + H2O <=> 6-Carboxy-5,6,7,8-tetrahydropterin + Acetaldehyde + Triphosphate (R09959, EC 4.1.2.50). Catalysed by 6-pyruvoyltetrahydropterin/6-carboxytetrahydropterin synthase: pts.
Acetate <=> Acetyl-CoA. ATP + Acetate + CoA <=> AMP + Diphosphate + Acetyl-CoA (R00235, EC 6.2.1.1). Catalysed by acetyl-CoA synthetase: acss1 (103457587), acss2 (103468105), acss2l (103479726).
L-Gulonate <=> L-Gulono-1,4-lactone. L-Gulono-1,4-lactone + H2O <=> L-Gulonate (R02933, EC 3.1.1.17). Catalysed by gluconolactonase: rgn (103481319).
2-Oxo-3-hydroxy-4-phosphobutanoate <=> O-Phospho-4-hydroxy-L-threonine. O-Phospho-4-hydroxy-L-threonine + 2-Oxoglutarate <=> 2-Oxo-3-hydroxy-4-phosphobutanoate + L-Glutamate (R05085, EC 2.6.1.52). Catalysed by phosphoserine aminotransferase: psat1.
Pyridoxine phosphate <=> Pyridoxal phosphate. Pyridoxine phosphate + Oxygen <=> Hydrogen peroxide + Pyridoxal phosphate (R00278, EC 1.4.3.5). Catalysed by pyridoxamine 5'-phosphate oxidase: pnpo (103481716).
Thiamin monophosphate <=> Thiamine. Thiamin monophosphate + H2O <=> Thiamine + Orthophosphate (R02135, EC 3.1.3.1, 3.1.3.2). Catalysed by alkaline phosphatase: alpi.1, alpi.2, alpl, alp3; low molecular weight phosphotyrosine protein phosphatase: acp1 (103461068).
Thiamine <=> Thiamin diphosphate. ATP + Thiamine <=> AMP + Thiamin diphosphate (R00619, EC 2.7.6.2). Catalysed by thiamine pyrophosphokinase: tpk1 (103456534).
L-Tryptophan <=> Tryptamine. L-Tryptophan <=> Tryptamine + CO2 (R00685, EC 4.1.1.105, 4.1.1.28). Catalysed by aromatic-L-amino-acid/L-tryptophan decarboxylase: ddc.
2-trans,6-trans-Farnesal <=> Farnesoic acid. 2-trans,6-trans-Farnesal + NAD+ + H2O <=> Farnesoic acid + NADH + H+ (R08146, EC 1.2.1.3). Catalysed by aldehyde dehydrogenase (NAD+): aldh16a1, 103474340, aldh3a2b, aldh2.
